bin4.mdl (vicru93/Community-scale-metabolic-modelling-in-AD): Ubiquinone and other terpenoid-quinone biosynthesis
Organism: an organism or community that the file does not name
10 reactions and 5 genes.
The model file names no subsystems; reactions are grouped by the subsystem or pathway that their identifiers have in BiGG, VMH, KEGG or MetaCyc, so a group may be only a fragment of its pathway.

reaction | equation | compartment | EC | gene rule | PMID
L-Tyrosine:2-oxoglutarate aminotransferase | 2-Oxoglutarate + L-Tyrosine <-> L-Glutamate + p-hydroxyphenylpyruvate | cytosol | 2.6.1.1, 2.6.1.5, 2.6.1.57, 2.6.1.9 | (Acholeplasmataceae_bacterium.CDS.1349 and Acholeplasmataceae_bacterium.CDS.1624 and Acholeplasmataceae_bacterium.CDS.1406) or Acholeplasmataceae_bacterium.CDS.1624 or (Acholeplasmataceae_bacterium.CDS.1691_mRNA and Acholeplasmataceae_bacterium.CDS.1691) | -
chorismate pyruvate-lyase (4-hydroxybenzoate-forming) | Chorismate -> 4-Hydroxybenzoate + Pyruvate | cytosol | 4.1.3.40 | - | -
all-trans-octaprenyl-diphosphate:4-hydroxybenzoate 3-octaprenyltransferase | 4-Hydroxybenzoate + Farnesylfarnesylgeraniol -> 3-Octaprenyl-4-hydroxybenzoate + PPi + H+ | cytosol | 2.5.1.39, 2.5.1.- | - | -
3-octaprenyl-4-hydroxybenzoate carboxy-lyase | H+ + 3-Octaprenyl-4-hydroxybenzoate -> CO2 + 2-Octaprenylphenol | cytosol | 4.1.1.- | - | -
Chorismate hydroxymutase | Chorismate -> Isochorismate | cytosol | 5.4.4.2, 5.4.99.6 | - | -
2-succinyl-5-enolpyruvyl-6-hydroxy-3-cyclohexene-1-carboxylate synthase | Isochorismate + 2-Oxoglutarate + H+ -> CO2 + 2-Succinyl-5-enolpyruvyl-6-hydroxy-3-cyclohexene-1-carboxylate | cytosol | 2.2.1.9 | - | -
2-succinyl-6-hydroxy-2,4-cyclohexadiene-1-carboxylate synthase | 2-Succinyl-5-enolpyruvyl-6-hydroxy-3-cyclohexene-1-carboxylate -> SHCHC + Pyruvate | cytosol | 4.2.99.20 | - | -
(1R,6R)-6-hydroxy-2-succinylcyclohexa-2,4-diene-1-carboxylate hydrolyase (2-succinylbenzoate-forming) | SHCHC -> H2O + Succinylbenzoate | cytosol | 4.2.1.113 | - | -
O-Succinylbenzoate:CoA ligase (AMP-forming) | Succinylbenzoate + ATP + CoA -> PPi + AMP + H+ + Succinylbenzoyl-CoA | cytosol | 6.2.1.26 | - | -
S-adenosyl-L-methionine:3-(all-trans-octaprenyl)benzene-1,2-diol 2-O-methyltransferase | S-Adenosyl-L-methionine + 2-Octaprenyl-6-hydroxyphenol -> S-Adenosyl-homocysteine + H+ + 2-Octaprenyl-6-methoxyphenol | cytosol | 2.1.1.222 | - | -